Heme degradation in Homo sapiens
Subsystem of blankName (saracardoso/Metabolic_Models), a genome-scale metabolic model of Homo sapiens. It holds 3 reactions and 3 genes.

1. Heme Oxygenase 1, EC 1.14.99.3
   5 H+ + heme + 3 NADPH + 3 O2 -> biliverdin + CO + Fe2+ + 3 H2O + 3 NADP+  (cytosol)
   Genes: HMOX1 or HMOX2
   Evidence: PMID 16356137

2. Bilirubin Di-Glucuronide Production
   bilirubin-monoglucuronoside + UDP-glucuronate -> bilirubin-bisglucuronoside + UDP  (endoplasmic reticulum)
   Genes: UGT1A8
   Evidence: PMID 6806320, 19880533 Closed in the default model.

3. UDP-Glucuronosyltransferase 1-10 Precursor, Cytosol
   bilirubin + UDP-glucuronate -> bilirubin-monoglucuronoside + UDP  (cytosol)
   Evidence: PMID 21749716 Closed in the default model.